Pathway: Valine, leucine and isoleucine biosynthesis - Lentilactobacillus buchneri NRRL B-30929
KEGG pathway lbh00290
Organism: Lentilactobacillus buchneri NRRL B-30929 (Prokaryotes > Bacteria > Bacilli > Lentilactobacillus)
Derived from the reference map by orthology, which does not show that the pathway is active here.
Class: Metabolism > Amino acid metabolism

Reactions:
  Pyruvate => (S)-2-Acetolactate. (S)-2-Acetolactate + CO2 <=> 2 Pyruvate (R00226, EC 2.2.1.6). Catalysed by acetolactate synthase I/II/III large subunit: Lbuc_0072.
  3-Methyl-2-oxobutanoic acid => L-Valine. L-Valine + 2-Oxoglutarate <=> 3-Methyl-2-oxobutanoic acid + L-Glutamate (R01214, EC 2.6.1.42). Catalysed by branched-chain amino acid aminotransferase: Lbuc_0707, Lbuc_0708.
  2-Oxobutanoate => (S)-2-Aceto-2-hydroxybutanoate. Pyruvate + 2-Oxobutanoate <=> (S)-2-Aceto-2-hydroxybutanoate + CO2 (R08648, EC 2.2.1.6). Catalysed by acetolactate synthase I/II/III large subunit: Lbuc_0072.
  (S)-3-Methyl-2-oxopentanoic acid => L-Isoleucine. L-Isoleucine + 2-Oxoglutarate <=> (S)-3-Methyl-2-oxopentanoic acid + L-Glutamate (R02199, EC 2.6.1.42). Catalysed by branched-chain amino acid aminotransferase: Lbuc_0707, Lbuc_0708.
  L-Leucine <=> 4-Methyl-2-oxopentanoate. L-Leucine + 2-Oxoglutarate <=> 4-Methyl-2-oxopentanoate + L-Glutamate (R01090, EC 2.6.1.42). Catalysed by branched-chain amino acid aminotransferase: Lbuc_0707, Lbuc_0708.

Compounds on the reference map, across all species:
Pyruvate; Acetyl-CoA; 2-Oxobutanoate; L-Leucine; 3-Methyl-2-oxobutanoic acid; L-Valine; L-Threonine; 4-Methyl-2-oxopentanoate; L-Isoleucine; (S)-3-Methyl-2-oxopentanoic acid; 2-Methylmaleate; alpha-Isopropylmalate; (R)-2-Methylmalate; 2-Isopropylmaleate; 3-Hydroxy-3-methyl-2-oxobutanoic acid; (2S)-2-Isopropyl-3-oxosuccinate; (R)-2,3-Dihydroxy-3-methylbutanoate; (2R,3S)-3-Isopropylmalate; (S)-2-Aceto-2-hydroxybutanoate; (R)-2,3-Dihydroxy-3-methylpentanoate; (S)-2-Acetolactate; D-erythro-3-Methylmalate; (R)-3-Hydroxy-3-methyl-2-oxopentanoate

Related pathways:
  Glycine, serine and threonine metabolism; Valine, leucine and isoleucine degradation; Pyruvate metabolism
